SRR9220801.asm1 (Gibbons-Lab/2021_microbiome_course_data): Valine, leucine, and isoleucine metabolism
Organism: an organism or community that the file does not name
23 reactions and 32 genes.
The model file names no subsystems; reactions are grouped by the subsystem or pathway that their identifiers have in BiGG, VMH, KEGG or MetaCyc, so a group may be only a fragment of its pathway.

reaction | equation | compartment | EC | gene rule | PMID
3-hydroxyisobutyryl-CoA hydrolase | (S)-3-Hydroxyisobutyryl-CoA + H2O => 3-Hydroxy-2-methylpropanoate + Coenzyme A + H+ | cytosol | 3.1.2.4 | k141_27_6 | -
3-hydroxyisobutyrate dehydrogenase | 3-Hydroxy-2-methylpropanoate + Nicotinamide adenine dinucleotide => H+ + (S)-Methylmalonate semialdehyde + Nicotinamide adenine dinucleotide - reduced | cytosol | 1.1.1.35 | k141_89_16 | -
Dihydroxy-acid dehydratase (2,3-dihydroxy-3-methylbutanoate) | (R)-2,3-Dihydroxy-3-methylbutanoate => 3-Methyl-2-oxobutanoate + H2O | cytosol | 4.2.1.9 | k141_214_37 or k141_98_7 | -
2-isopropylmalate synthase | 3-Methyl-2-oxobutanoate + Acetyl-CoA + H2O => 3-Carboxy-3-hydroxy-4-methylpentanoate + Coenzyme A + H+ | cytosol | 2.3.3.13 | k141_184_36 | -
2-isopropylmalate hydratase | 2-Isopropylmaleate + H2O <=> 3-Carboxy-3-hydroxy-4-methylpentanoate | cytosol | 4.2.1.33 | k141_184_38 or k141_184_39 or (k141_184_38 and k141_184_39) | -
Valine transaminase | 2-Oxoglutarate + L-Valine <=> 3-Methyl-2-oxobutanoate + L-Glutamate | cytosol | 2.6.1.42, 2.6.1.6 | k141_245_49 or k141_98_6 | -
Valine-pyruvate aminotransferase | 3-Methyl-2-oxobutanoate + L-Alanine <=> Pyruvate + L-Valine | cytosol | 2.6.1.66 | k141_264_33 | -
2-aceto-2-hydroxybutanoate synthase | 2-Oxobutanoate + H+ + Pyruvate => (S)-2-Aceto-2-hydroxybutanoate + CO2 | cytosol | 2.2.1.6 | k141_162_1 or k141_184_33 or k141_184_34 or k141_98_4 or (k141_125_5 and k141_184_33) or (k141_162_1 and k141_184_33) or (k141_184_33 and k141_184_34) or (k141_184_33 and k141_98_4) or (k141_242_10 and k141_242_11) or (k141_98_4 and k141_98_5) | -
Ketol-acid reductoisomerase (2-Acetolactate) | (S)-2-Aceto-2-hydroxybutanoate + H+ + Nicotinamide adenine dinucleotide phosphate - reduced <=> (R)-2,3-Dihydroxy-3-methylpentanoate + Nicotinamide adenine dinucleotide phosphate | cytosol | 1.1.1.86 | k141_98_10 | -
Dihydroxy-acid dehydratase (2,3-dihydroxy-3-methylpentanoate) | (R)-2,3-Dihydroxy-3-methylpentanoate => (S)-3-Methyl-2-oxopentanoate + H2O | cytosol | 4.2.1.9 | k141_214_37 or k141_98_7 | -
Isoleucine transaminase | 2-Oxoglutarate + L-Isoleucine <=> (S)-3-Methyl-2-oxopentanoate + L-Glutamate | cytosol | 2.6.1.42 | k141_245_49 or k141_98_6 | -
Leucine transaminase | 2-Oxoglutarate + L-Leucine <=> 4-Methyl-2-oxopentanoate + L-Glutamate | cytosol | 2.6.1.42, 2.6.1.6, 2.6.1.67 | k141_245_49 or k141_98_6 | -
Leucine transaminase (irreversible) | 4-Methyl-2-oxopentanoate + L-Glutamate => 2-Oxoglutarate + L-Leucine | cytosol | 2.6.1.42, 2.6.1.6, 2.6.1.67 | k141_78_19 or k141_98_6 | -
Acetolactate synthase | H+ + 2 Pyruvate => (S)-2-Acetolactate + CO2 | cytosol | 2.2.1.6 | k141_162_1 or k141_184_33 or k141_184_34 or k141_98_4 or k141_98_8 or (k141_125_5 and k141_184_33) or (k141_184_33 and k141_184_34) or (k141_184_33 and k141_98_4) or (k141_242_10 and k141_242_11) or (k141_98_4 and k141_98_5) | -
Ketol-acid reductoisomerase (2,3-dihydroxy-3-methylbutanoate) | (R)-2,3-Dihydroxy-3-methylbutanoate + Nicotinamide adenine dinucleotide phosphate <=> (S)-2-Acetolactate + H+ + Nicotinamide adenine dinucleotide phosphate - reduced | cytosol | 1.1.1.383, 1.1.1.86 | k141_98_10 | -
IBHH | 2 methylbutyraldehyde + Nicotinamide adenine dinucleotide - reduced <=> H+ + Isobutanol + Nicotinamide adenine dinucleotide | cytosol | - | k141_253_2 or k141_264_11 | -
3-isopropylmalate dehydrogenase | 3-Carboxy-2-hydroxy-4-methylpentanoate + Nicotinamide adenine dinucleotide => 3-Carboxy-4-methyl-2-oxopentanoate + H+ + Nicotinamide adenine dinucleotide - reduced | cytosol | 1.1.1.85 | k141_184_37 or k141_245_5 or k141_76_39 | -
2-Oxo-4-methyl-3-carboxypentanoate decarboxylation | 3-Carboxy-4-methyl-2-oxopentanoate + H+ => 4-Methyl-2-oxopentanoate + CO2 | cytosol | 1.1.1.85 | k141_184_37 or k141_245_5 (can also be spontaneous) | -
3-isopropylmalate dehydratase | 3-Carboxy-2-hydroxy-4-methylpentanoate <=> 2-Isopropylmaleate + H2O | cytosol | 4.2.1.33 | k141_184_38 or k141_184_39 or (k141_184_38 and k141_184_39) | -
Isovaleryl CoA synthetase | 3-Methylbutanoic acid + ATP + Coenzyme A => AMP + Isovaleryl-CoA + Diphosphate | cytosol | - | k141_76_140 | -
Methylmalonate semialdehyde dehydrogenase | 2-Methyl-3-oxopropanoate + Coenzyme A + Nicotinamide adenine dinucleotide => CO2 + Nicotinamide adenine dinucleotide - reduced + Propanoyl-CoA | cytosol | 1.2.1.27 | k141_120_12 or k141_288_43 | -
L-threonine deaminase | L-Threonine => 2-Oxobutanoate + Ammonium | cytosol | 4.3.1.19 | k141_184_33 or k141_184_34 or k141_316_79 or k141_76_25 or k141_89_21 or k141_98_8 | -
Isoleucine biosynthesi step i | 2-Oxobutanoate + Hydroxy ethyl Thiamin diphosphate => (S)-2-Aceto-2-hydroxybutanoate + Thiamine diphosphate | cytosol | - | (k141_184_33 and k141_184_34) or (k141_242_10 and k141_242_11) or (k141_98_4 and k141_98_5) | -